Pathway: Metabolic pathways - Austwickia sp. Fred_18-Q3-R57-64_BATAC.85v2 (part 4 of 7)
KEGG pathway aus01100
Organism: Austwickia sp. Fred_18-Q3-R57-64_BATAC.85v2 (Prokaryotes > Bacteria > Actinomycetota > Austwickia)
Derived from the reference map by orthology, which does not show that the pathway is active here.

## Leucine degradation, leucine => acetoacetate + acetyl-CoA (module M00036, partly present)
(5) From the product of step 3: 3-Methylbutanoyl-CoA <=> 3-Methylcrotonyl-CoA. 3-Methylbutanoyl-CoA + FAD <=> 3-Methylcrotonyl-CoA + FADH2 (R04095, EC 1.3.8.7). Catalysed by acyl-CoA dehydrogenase: IPK37_18080.
(6) 3-Methylcrotonyl-CoA <=> 3-Methylglutaconyl-CoA. Reaction R04138. No gene is listed for this step.
(7) 3-Methylglutaconyl-CoA <=> (S)-3-Hydroxy-3-methylglutaryl-CoA. Reaction R02085. No gene is listed for this step.
(8) (S)-3-Hydroxy-3-methylglutaryl-CoA <=> Acetoacetate. (S)-3-Hydroxy-3-methylglutaryl-CoA <=> Acetyl-CoA + Acetoacetate (R01360, EC 4.1.3.4). Catalysed by hydroxymethylglutaryl-CoA lyase: IPK37_12090.

## Menaquinone biosynthesis, chorismate (+ polyprenyl-PP) => menaquinol (module M00116, partly present)
(1) Chorismate <=> Isochorismate (R01717, EC 5.4.4.2). Catalysed by menaquinone-specific isochorismate synthase: IPK37_12910.
(2) Isochorismate <=> 2-Succinyl-5-enolpyruvyl-6-hydroxy-3-cyclohexene-1-carboxylate. Isochorismate + 2-Oxoglutarate <=> 2-Succinyl-5-enolpyruvyl-6-hydroxy-3-cyclohexene-1-carboxylate + CO2 (R08165, EC 2.2.1.9). Catalysed by 2-succinyl-5-enolpyruvyl-6-hydroxy-3-cyclohexene-1-carboxylate synthase: menD (IPK37_12895).
(3) 2-Succinyl-5-enolpyruvyl-6-hydroxy-3-cyclohexene-1-carboxylate <=> (1R,6R)-6-Hydroxy-2-succinylcyclohexa-2,4-diene-1-carboxylate. Reaction R08166. No gene is listed for this step.
(4) (1R,6R)-6-Hydroxy-2-succinylcyclohexa-2,4-diene-1-carboxylate <=> 2-Succinylbenzoate. 2-Succinylbenzoate + H2O <=> (1R,6R)-6-Hydroxy-2-succinylcyclohexa-2,4-diene-1-carboxylate (R04031, EC 4.2.1.113). Catalysed by o-succinylbenzoate synthase: IPK37_02755.
(5) 2-Succinylbenzoate <=> 2-Succinylbenzoyl-CoA. ATP + 2-Succinylbenzoate + CoA <=> AMP + Diphosphate + 2-Succinylbenzoyl-CoA (R04030, EC 6.2.1.26). Catalysed by o-succinylbenzoate---CoA ligase: IPK37_02780.
(6) 2-Succinylbenzoyl-CoA <=> 1,4-Dihydroxy-2-naphthoyl-CoA. 2-Succinylbenzoyl-CoA <=> 1,4-Dihydroxy-2-naphthoyl-CoA + H2O (R07263, EC 4.1.3.36). Catalysed by naphthoate synthase: IPK37_02765.
(7) 1,4-Dihydroxy-2-naphthoyl-CoA <=> 1,4-Dihydroxy-2-naphthoate. Reaction R07262. No gene is listed for this step.
(8) 1,4-Dihydroxy-2-naphthoate + all-trans-Polyprenyl diphosphate <=> Demethylmenaquinol. all-trans-Polyprenyl diphosphate + 1,4-Dihydroxy-2-naphthoate <=> Demethylmenaquinol + Diphosphate + CO2 (R10757, EC 2.5.1.74). Catalysed by 1,4-dihydroxy-2-naphthoate polyprenyltransferase: IPK37_02790.
(9) Demethylmenaquinol <=> Menaquinol. Demethylmenaquinol + S-Adenosyl-L-methionine <=> Menaquinol + S-Adenosyl-L-homocysteine (R09736, EC 2.1.1.163). Catalysed by demethylmenaquinone methyltransferase / 2-methoxy-6-polyprenyl-1,4-benzoquinol methylase: IPK37_12915.

## Tryptophan biosynthesis, chorismate => tryptophan (module M00023, partly present)
(1) Chorismate <=> Anthranilate. Chorismate + Ammonia <=> Anthranilate + Pyruvate + H2O (R00985, EC 4.1.3.27). Catalysed by anthranilate synthase component I: IPK37_18330. Alternatively: Chorismate + L-Glutamine <=> Anthranilate + Pyruvate + L-Glutamate (R00986, EC 4.1.3.27). Catalysed by anthranilate synthase component I: IPK37_18330.
(2) Anthranilate <=> N-(5-Phospho-D-ribosyl)anthranilate. N-(5-Phospho-D-ribosyl)anthranilate + Diphosphate <=> Anthranilate + 5-Phospho-alpha-D-ribose 1-diphosphate (R01073, EC 2.4.2.18). Catalysed by anthranilate phosphoribosyltransferase: trpD (IPK37_19070).
(3) N-(5-Phospho-D-ribosyl)anthranilate <=> 1-(2-Carboxyphenylamino)-1-deoxy-D-ribulose 5-phosphate (R03509, EC 5.3.1.24). Catalysed by phosphoribosyl isomerase A: priA.
(4) 1-(2-Carboxyphenylamino)-1-deoxy-D-ribulose 5-phosphate <=> Indoleglycerol phosphate. 1-(2-Carboxyphenylamino)-1-deoxy-D-ribulose 5-phosphate <=> Indoleglycerol phosphate + CO2 + H2O (R03508, EC 4.1.1.48). Catalysed by indole-3-glycerol phosphate synthase: trpC (IPK37_18315).
(5) Indoleglycerol phosphate <=> L-Tryptophan. L-Serine + Indoleglycerol phosphate <=> L-Tryptophan + D-Glyceraldehyde 3-phosphate + H2O (R02722, EC 4.2.1.20). Catalysed by tryptophan synthase alpha chain: IPK37_18305; tryptophan synthase beta chain: trpB (IPK37_18310); tryptophan synthase beta chain: IPK37_09975.

## Thiamine biosynthesis, prokaryotes, AIR (+ DXP/tyrosine) => TMP/TPP (module M00127, partly present)
(1) Sulfur-carrier protein <=> Adenylyl-[sulfur-carrier protein]. Sulfur-carrier protein + ATP <=> Adenylyl-[sulfur-carrier protein] + Diphosphate (R07459, EC 2.7.7.73). Catalysed by sulfur carrier protein ThiS adenylyltransferase: thiF (IPK37_07475).
(2) Adenylyl-[sulfur-carrier protein] <=> Thiocarboxy-[sulfur-carrier protein]. Reaction R07461. No gene is listed for this step.
(3) New starting compound: L-Tyrosine <=> Iminoglycine. L-Tyrosine + S-Adenosyl-L-methionine + Reduced acceptor <=> Iminoglycine + 4-Cresol + 5'-Deoxyadenosine + L-Methionine + Acceptor (R10246, EC 4.1.99.19). Catalysed by 2-iminoacetate synthase: thiH (IPK37_07465).
(4) 1-Deoxy-D-xylulose 5-phosphate + Iminoglycine + Thiocarboxy-[sulfur-carrier protein] <=> 2-[(2R,5Z)-2-Carboxy-4-methylthiazol-5(2H)-ylidene]ethyl phosphate. 1-Deoxy-D-xylulose 5-phosphate + Iminoglycine + Thiocarboxy-[sulfur-carrier protein] <=> 2-[(2R,5Z)-2-Carboxy-4-methylthiazol-5(2H)-ylidene]ethyl phosphate + Sulfur-carrier protein + 2 H2O (R10247, EC 2.8.1.10). Catalysed by thiazole synthase: IPK37_07470.
(5) 2-[(2R,5Z)-2-Carboxy-4-methylthiazol-5(2H)-ylidene]ethyl phosphate <=> 2-(2-Carboxy-4-methylthiazol-5-yl)ethyl phosphate. Reaction R09977. No gene is listed for this step.
(6) New starting compound: Aminoimidazole ribotide <=> 4-Amino-2-methyl-5-(phosphooxymethyl)pyrimidine. Reaction R03472. No gene is listed for this step.
(7) 4-Amino-2-methyl-5-(phosphooxymethyl)pyrimidine <=> 4-Amino-5-hydroxymethyl-2-methylpyrimidine diphosphate. Reaction R04509 (thiD), as in step 3 of module M00899.
(8) 4-Amino-5-hydroxymethyl-2-methylpyrimidine diphosphate + 2-(2-Carboxy-4-methylthiazol-5-yl)ethyl phosphate <=> Thiamin monophosphate. 4-Amino-5-hydroxymethyl-2-methylpyrimidine diphosphate + 2-(2-Carboxy-4-methylthiazol-5-yl)ethyl phosphate <=> Thiamin monophosphate + Diphosphate + CO2 (R10712, EC 2.5.1.3). Catalysed by thiamine-phosphate pyrophosphorylase: IPK37_07460, thiE.
(9) Thiamin monophosphate <=> Thiamin diphosphate. ATP + Thiamin monophosphate <=> ADP + Thiamin diphosphate (R00617, EC 2.7.4.16). Catalysed by thiamine-monophosphate kinase: thiL (IPK37_01115).

## Pyrimidine deoxyribonucleotide biosynthesis, UDP => dTTP (module M00938, partly present)
(1) UDP <=> dUDP. Reaction R02018 (IPK37_15940), as in step 7 of module M00053.
(2) dUDP <=> dUTP. Reaction R02331 (ndk), as in step 8 of module M00053.
(3) dUTP <=> dUMP. dUTP + H2O <=> dUMP + Diphosphate (R02100, EC 3.6.1.23). Catalysed by dUTP diphosphatase: dut (IPK37_18780).
(4) dUMP <=> dTMP. dUMP + 5,10-Methylenetetrahydrofolate <=> Dihydrofolate + dTMP (R02101, EC 2.1.1.45). Catalysed by thymidylate synthase: IPK37_15680.
(5) dTMP <=> dTDP. ATP + dTMP <=> ADP + dTDP (R02094, EC 2.7.4.9). Catalysed by dTMP kinase: tmk (IPK37_03355).
(6) dTDP <=> dTTP. ATP + dTDP <=> ADP + dTTP (R02093, EC 2.7.4.6). Catalysed by nucleoside-diphosphate kinase: ndk.

## Trehalose biosynthesis, D-glucose-1P => trehalose (module M00565, partly present)
(1) D-Glucose 1-phosphate <=> ADP-glucose. Reaction R00948 (IPK37_12535, glgC), as in step 3 of module M00854.
(2) ADP-glucose <=> Amylose. Reaction R02421. No gene is listed for this step.
(3) Amylose <=> Starch. Reaction R02110 (glgB, IPK37_12280), as in step 5 of module M00854.
(4) Starch <=> Maltodextrin. Starch + n H2O <=> (n+1) Maltodextrin (R11261, EC 3.2.1.68). Catalysed by isoamylase: glgX (IPK37_01485), IPK37_06175, glgX (IPK37_18575).
(5) Maltodextrin <=> 1-alpha-D-[(1->4)-alpha-D-Glucosyl](n-1)-alpha-D-glucopyranoside (R01824, EC 5.4.99.15). Catalysed by (1->4)-alpha-D-glucan 1-alpha-D-glucosylmutase: treY (IPK37_11100).
(6) 1-alpha-D-[(1->4)-alpha-D-Glucosyl](n-1)-alpha-D-glucopyranoside <=> alpha,alpha-Trehalose. 1-alpha-D-[(1->4)-alpha-D-Glucosyl](n-1)-alpha-D-glucopyranoside + H2O <=> alpha,alpha-Trehalose + Maltodextrin (R11256, EC 3.2.1.141). Catalysed by maltooligosyltrehalose trehalohydrolase: treZ (IPK37_11105).

## Tyrosine degradation, tyrosine => homogentisate (module M00044, partly present)
(1) L-Tyrosine <=> 3-(4-Hydroxyphenyl)pyruvate. L-Tyrosine + 2-Oxoglutarate <=> 3-(4-Hydroxyphenyl)pyruvate + L-Glutamate (R00734, EC 2.6.1.1, 2.6.1.9). Catalysed by aspartate aminotransferase: IPK37_10325; histidinol-phosphate aminotransferase: IPK37_00145, IPK37_04700.
(2) 3-(4-Hydroxyphenyl)pyruvate <=> Homogentisate. 3-(4-Hydroxyphenyl)pyruvate + Oxygen <=> Homogentisate + CO2 (R02521, EC 1.13.11.27). Catalysed by 4-hydroxyphenylpyruvate dioxygenase: hppD (IPK37_15960).
(3) Homogentisate <=> 4-Maleylacetoacetate. Homogentisate + Oxygen <=> 4-Maleylacetoacetate (R02519, EC 1.13.11.5). Catalysed by homogentisate 1,2-dioxygenase: IPK37_08010.
(4) 4-Maleylacetoacetate <=> 4-Fumarylacetoacetate. Reaction R03181. No gene is listed for this step.
(5) 4-Fumarylacetoacetate <=> Acetoacetate + Fumarate. Acetoacetate + Fumarate <=> 4-Fumarylacetoacetate + H2O (R01364, EC 3.7.1.2). Catalysed by fumarylacetoacetase: fahA (IPK37_08000).

## F420 biosynthesis, archaea (module M00378, partly present)
(1) 5-Amino-6-(1-D-ribitylamino)uracil <=> 5-Amino-5-(4-hydroxybenzyl)-6-(D-ribitylimino)-5,6-dihydrouracil. Reaction R12161. No gene is listed for this step.
(2) 5-Amino-5-(4-hydroxybenzyl)-6-(D-ribitylimino)-5,6-dihydrouracil <=> 7,8-Didemethyl-8-hydroxy-5-deazariboflavin. Reaction R12162. No gene is listed for this step.
(3) New starting compound: (2S)-2-Phospholactate <=> (2S)-Lactyl-2-diphospho-5'-guanosine. (2S)-2-Phospholactate + GTP <=> (2S)-Lactyl-2-diphospho-5'-guanosine + Diphosphate (R09397, EC 2.7.7.68). Catalysed by 2-phospho-L-lactate/phosphoenolpyruvate guanylyltransferase: cofC (IPK37_01160).
(4) (2S)-Lactyl-2-diphospho-5'-guanosine + 7,8-Didemethyl-8-hydroxy-5-deazariboflavin <=> Coenzyme F420-0. 7,8-Didemethyl-8-hydroxy-5-deazariboflavin + (2S)-Lactyl-2-diphospho-5'-guanosine <=> Coenzyme F420-0 + GMP (R09398, EC 2.7.8.28). Catalysed by LPPG:FO 2-phospho-L-lactate transferase: cofD (IPK37_14460).
(5) Coenzyme F420-0 <=> Coenzyme F420-1. Coenzyme F420-0 + GTP + L-Glutamate <=> Coenzyme F420-1 + GDP + Orthophosphate (R09399, EC 6.3.2.31). Catalysed by coenzyme F420-0:L-glutamate ligase / coenzyme F420-1:gamma-L-glutamate ligase: IPK37_14455.
(6) Coenzyme F420-1 <=> Coenzyme F420. Coenzyme F420-1 + GTP + L-Glutamate <=> Coenzyme F420 + GDP + Orthophosphate (R09400, EC 6.3.2.34). Catalysed by coenzyme F420-0:L-glutamate ligase / coenzyme F420-1:gamma-L-glutamate ligase: IPK37_14455.

## Denitrification, nitrate => nitrogen (module M00529, partly present)
(1) Nitrate <=> Nitrite. Reaction R00798 (IPK37_08290, narH, narI), as in step 1 of module M00530.
(2) Nitrite <=> Nitric oxide. Nitric oxide + H2O + Ferricytochrome c <=> Nitrite + Ferrocytochrome c + H+ (R00783, EC 1.7.2.1). Catalysed by nitrite reductase (NO-forming): IPK37_09610. Alternatively: Nitric oxide + H2O + Oxidized azurin <=> Nitrite + Reduced azurin + H+ (R00785, EC 1.7.2.1). Catalysed by nitrite reductase (NO-forming): IPK37_09610.
(3) Nitric oxide <=> Nitrous oxide. 2 Nitric oxide + 2 Ferrocytochrome c + 2 H+ <=> Nitrous oxide + 2 Ferricytochrome c + H2O (R00294, EC 1.7.2.5). Catalysed by nitric oxide reductase subunit B: IPK37_05825.
(4) Nitrous oxide <=> Nitrogen. Reaction R02804. No gene is listed for this step.

## Fatty acid biosynthesis, initiation (module M00082, partly present)
(1) Acetyl-CoA <=> Malonyl-CoA. ATP + Acetyl-CoA + HCO3- <=> ADP + Orthophosphate + Malonyl-CoA (R00742, EC 6.4.1.2). Catalysed by acetyl-CoA/propionyl-CoA/long-chain acyl-CoA carboxylase, biotin carboxylase, biotin carboxyl carrier protein: IPK37_02175.
(2) Malonyl-CoA <=> Malonyl-[acyl-carrier protein]. Malonyl-CoA + Acyl-carrier protein <=> CoA + Malonyl-[acyl-carrier protein] (R01626, EC 2.3.1.39). Catalysed by [acyl-carrier-protein] S-malonyltransferase: IPK37_16740.
(3) From the substrate of step 1: Acetyl-CoA <=> Acetyl-[acyl-carrier protein]. Reaction R01624. No gene is listed for this step.
(4) Acetyl-[acyl-carrier protein] + Malonyl-[acyl-carrier protein] <=> Acetoacetyl-[acp]. Acetyl-[acyl-carrier protein] + Malonyl-[acyl-carrier protein] <=> Acetoacetyl-[acp] + CO2 + Acyl-carrier protein (R04355, EC 2.3.1.179). Catalysed by 3-oxoacyl-[acyl-carrier-protein] synthase II: IPK37_16725.
Alternative to steps 3-4: Acetyl-CoA + Malonyl-[acyl-carrier protein] <=> Acetoacetyl-[acp]. Acetyl-CoA + Malonyl-[acyl-carrier protein] <=> Acetoacetyl-[acp] + CoA + CO2 (R10707, EC 2.3.1.180). Catalysed by 3-oxoacyl-[acyl-carrier-protein] synthase III: IPK37_16735.

## Semi-phosphorylative Entner-Doudoroff pathway, gluconate => glycerate-3P (module M00308, partly present)
(1) D-Gluconic acid <=> 2-Dehydro-3-deoxy-D-gluconate. Reaction R01538. No gene is listed for this step.
(2) 2-Dehydro-3-deoxy-D-gluconate <=> 2-Dehydro-3-deoxy-6-phospho-D-gluconate. ATP + 2-Dehydro-3-deoxy-D-gluconate <=> ADP + 2-Dehydro-3-deoxy-6-phospho-D-gluconate (R01541, EC 2.7.1.45). Catalysed by 2-dehydro-3-deoxygluconokinase: IPK37_03645.
(3) 2-Dehydro-3-deoxy-6-phospho-D-gluconate <=> D-Glyceraldehyde 3-phosphate + Pyruvate (R05605, EC 4.1.2.14). Catalysed by 2-dehydro-3-deoxyphosphogluconate aldolase / (4S)-4-hydroxy-2-oxoglutarate aldolase: eda (IPK37_03670).
(4) D-Glyceraldehyde 3-phosphate <=> 3-Phospho-D-glyceroyl phosphate. Reaction R01061 (gap), as in step 6 of module M00001.
(5) 3-Phospho-D-glyceroyl phosphate <=> 3-Phospho-D-glycerate. Reaction R01512 (IPK37_17985), as in step 7 of module M00001.

## Molybdenum cofactor biosynthesis, GTP => molybdenum cofactor (module M00880, partly present)
(1) GTP <=> (8S)-3',8-Cyclo-7,8-dihydroguanosine 5'-triphosphate. GTP + S-Adenosyl-L-methionine + Reduced acceptor <=> (8S)-3',8-Cyclo-7,8-dihydroguanosine 5'-triphosphate + 5'-Deoxyadenosine + L-Methionine + Acceptor (R09394, EC 4.1.99.22). Catalysed by GTP 3',8-cyclase: moaA (IPK37_17640).
(2) (8S)-3',8-Cyclo-7,8-dihydroguanosine 5'-triphosphate <=> Precursor Z. (8S)-3',8-Cyclo-7,8-dihydroguanosine 5'-triphosphate + H2O <=> Precursor Z + Diphosphate (R11372, EC 4.6.1.17). Catalysed by cyclic pyranopterin monophosphate synthase: moaC (IPK37_12400).
(3) Precursor Z <=> Molybdopterin. Precursor Z + 2 Thiocarboxy-[sulfur-carrier protein] <=> Molybdopterin + 2 Sulfur-carrier protein (R09395, EC 2.8.1.12). Catalysed by molybdopterin synthase catalytic subunit: IPK37_14205.
(4) Molybdopterin <=> Adenylated molybdopterin. Reaction R09726. No gene is listed for this step.
(5) Adenylated molybdopterin <=> Molybdoenzyme molybdenum cofactor. Adenylated molybdopterin + Molybdate <=> Molybdoenzyme molybdenum cofactor + AMP + H2O (R09735, EC 2.10.1.1). Catalysed by molybdopterin molybdotransferase: IPK37_12395.

## Phenylalanine biosynthesis, chorismate => phenylpyruvate => phenylalanine (module M00024, partly present)
(1) Chorismate <=> Prephenate (R01715, EC 5.4.99.5). Catalysed by chorismate mutase: IPK37_19375.
(2) Prephenate <=> Phenylpyruvate. Prephenate <=> Phenylpyruvate + H2O + CO2 (R01373, EC 4.2.1.51). Catalysed by prephenate dehydratase: IPK37_05160.
(3) Phenylpyruvate <=> L-Phenylalanine. L-Phenylalanine + 2-Oxoglutarate <=> Phenylpyruvate + L-Glutamate (R00694, EC 2.6.1.1, 2.6.1.9). Catalysed by aspartate aminotransferase: IPK37_10325; histidinol-phosphate aminotransferase: IPK37_00145, IPK37_04700.

## Methionine degradation (module M00035, partly present)
(1) L-Methionine <=> S-Adenosyl-L-methionine. Orthophosphate + Diphosphate + S-Adenosyl-L-methionine <=> ATP + L-Methionine + H2O (R00177, EC 2.5.1.6). Catalysed by S-adenosylmethionine synthetase: IPK37_19350.
(2) S-Adenosyl-L-methionine <=> S-Adenosyl-L-homocysteine. S-Adenosyl-L-methionine + DNA cytosine <=> S-Adenosyl-L-homocysteine + 5-Methylcytosine in DNA (R04858, EC 2.1.1.37). Catalysed by DNA (cytosine-5)-methyltransferase 1: IPK37_15075.
(3) S-Adenosyl-L-homocysteine <=> L-Homocysteine. S-Adenosyl-L-homocysteine + H2O <=> Adenosine + L-Homocysteine (R00192, EC 3.13.2.1). Catalysed by adenosylhomocysteinase: IPK37_14515.
(4) L-Serine + L-Homocysteine <=> L-Cystathionine. Reaction R01290. No gene is listed for this step.

## C1-unit interconversion, prokaryotes (module M00140, partly present)
(1) Tetrahydrofolate <=> 5,10-Methylenetetrahydrofolate. Reaction R00945 (IPK37_11005), as in step 1 of module M00346.
(2) 5,10-Methylenetetrahydrofolate <=> 5,10-Methenyltetrahydrofolate. 5,10-Methylenetetrahydrofolate + NADP+ <=> 5,10-Methenyltetrahydrofolate + NADPH (R01220, EC 1.5.1.5). Catalysed by methylenetetrahydrofolate dehydrogenase (NADP+) / methenyltetrahydrofolate cyclohydrolase: IPK37_02380.
(3) 5,10-Methenyltetrahydrofolate <=> 10-Formyltetrahydrofolate. 5,10-Methenyltetrahydrofolate + H2O <=> 10-Formyltetrahydrofolate + H+ (R01655, EC 3.5.4.9). Catalysed by methylenetetrahydrofolate dehydrogenase (NADP+) / methenyltetrahydrofolate cyclohydrolase: IPK37_02380.
(4) 10-Formyltetrahydrofolate <=> Tetrahydrofolate. Reaction R00943. No gene is listed for this step.

## Isoleucine biosynthesis, pyruvate => 2-oxobutanoate (module M00535, partly present)
(1) Pyruvate <=> (R)-2-Methylmalate. Reaction R07399. No gene is listed for this step.
(2) (R)-2-Methylmalate <=> 2-Methylmaleate. (R)-2-Methylmalate <=> 2-Methylmaleate + H2O (R03896, EC 4.2.1.35). Catalysed by 3-isopropylmalate/(R)-2-methylmalate dehydratase large subunit: leuC; 3-isopropylmalate/(R)-2-methylmalate dehydratase small subunit: leuD.
(3) 2-Methylmaleate <=> D-erythro-3-Methylmalate. 2-Methylmaleate + H2O <=> D-erythro-3-Methylmalate (R03898, EC 4.2.1.35). Catalysed by 3-isopropylmalate/(R)-2-methylmalate dehydratase large subunit: leuC; 3-isopropylmalate/(R)-2-methylmalate dehydratase small subunit: leuD.
(4) D-erythro-3-Methylmalate <=> 2-Oxobutanoate. 2-Oxobutanoate + CO2 + NADH + H+ <=> D-erythro-3-Methylmalate + NAD+ (R00994, EC 1.1.1.85). Catalysed by 3-isopropylmalate dehydrogenase: IPK37_01245.

## Serine biosynthesis, glycerate-3P => serine (module M00020, partly present)
(1) 3-Phospho-D-glycerate <=> 3-Phosphonooxypyruvate. 3-Phospho-D-glycerate + NAD+ <=> 3-Phosphonooxypyruvate + NADH + H+ (R01513, EC 1.1.1.95). Catalysed by D-3-phosphoglycerate dehydrogenase / 2-oxoglutarate reductase: IPK37_10005.
(2) 3-Phosphonooxypyruvate <=> O-Phospho-L-serine. O-Phospho-L-serine + 2-Oxoglutarate <=> 3-Phosphonooxypyruvate + L-Glutamate (R04173, EC 2.6.1.52). Catalysed by phosphoserine aminotransferase: serC (IPK37_10000).
(3) O-Phospho-L-serine <=> L-Serine. Reaction R00582. No gene is listed for this step.

## Polyamine biosynthesis, arginine => agmatine => putrescine => spermidine (module M00133, partly present)
(1) L-Arginine <=> Agmatine. Reaction R00566. No gene is listed for this step.
(2) Agmatine <=> Putrescine. Reaction R01157. No gene is listed for this step.
(3) New starting compound: S-Adenosyl-L-methionine <=> S-Adenosylmethioninamine. S-Adenosyl-L-methionine + H+ <=> S-Adenosylmethioninamine + CO2 (R00178, EC 4.1.1.50). Catalysed by S-adenosylmethionine decarboxylase: speD (IPK37_06055).
(4) S-Adenosylmethioninamine + Putrescine <=> Spermidine. S-Adenosylmethioninamine + Putrescine <=> 5'-Methylthioadenosine + Spermidine (R01920, EC 2.5.1.16). Catalysed by spermidine synthase: IPK37_06050.

## Acylglycerol degradation (module M00098, partly present)
(1) Triacylglycerol <=> 1,2-Diacyl-sn-glycerol. Triacylglycerol + H2O <=> 1,2-Diacyl-sn-glycerol + Fatty acid (R02250, EC 3.1.1.3). Catalysed by triacylglycerol lipase: IPK37_06005.
(2) 1,2-Diacyl-sn-glycerol <=> 1-Acylglycerol. 1,2-Diacyl-sn-glycerol + H2O <=> 1-Acylglycerol + Fatty acid (R02687, EC 3.1.1.3). Catalysed by triacylglycerol lipase: IPK37_06005.
(3) 1-Acylglycerol <=> Glycerol. Reaction R01351. No gene is listed for this step.

## Glycogen degradation, glycogen => glucose-6P (module M00855, partly present)
(1) Starch <=> D-Glucose 1-phosphate. Starch + Orthophosphate <=> Amylose + D-Glucose 1-phosphate (R02111, EC 2.4.1.1). Catalysed by glycogen phosphorylase: glgP (IPK37_01490), IPK37_11555; 4-alpha-glucanotransferase: malQ (IPK37_15370).
(2) D-Glucose 1-phosphate <=> D-Glucose 6-phosphate (R08639, EC 5.4.2.2). Catalysed by phosphoglucomutase: IPK37_01545.

## Zeaxanthin biosynthesis, lycopene => beta-carotene => zeaxanthin (module M01045, partly present)
(1) Lycopene <=> gamma-Carotene (R05341, EC 5.5.1.19). Catalysed by lycopene beta-cyclase: IPK37_07905.
(2) gamma-Carotene <=> beta-Carotene (R03824, EC 5.5.1.19). Catalysed by lycopene beta-cyclase: IPK37_07905.
(3) beta-Carotene => beta-Cryptoxanthin. Reaction R07558. No gene is listed for this step.
(4) beta-Cryptoxanthin => Zeaxanthin. Reaction R07559. No gene is listed for this step.

## Further reactions
Acetoacetyl-[acp] <=> (3R)-3-Hydroxybutanoyl-[acyl-carrier protein]. (3R)-3-Hydroxybutanoyl-[acyl-carrier protein] + NADP+ <=> Acetoacetyl-[acp] + NADPH + H+ (R04533, EC 1.1.1.100). Catalysed by 3-oxoacyl-[acyl-carrier protein] reductase: IPK37_01250, fabG (IPK37_09660), IPK37_12025.
Butyryl-[acp] + Malonyl-[acyl-carrier protein] <=> 3-Oxohexanoyl-[acp]. Butyryl-[acp] + Malonyl-[acyl-carrier protein] <=> 3-Oxohexanoyl-[acp] + CO2 + Acyl-carrier protein (R04952, EC 2.3.1.179). Catalysed by 3-oxoacyl-[acyl-carrier-protein] synthase II: IPK37_16725.
3-Oxohexanoyl-[acp] <=> (3R)-3-Hydroxyhexanoyl-[acyl-carrier protein]. (3R)-3-Hydroxyhexanoyl-[acyl-carrier protein] + NADP+ <=> 3-Oxohexanoyl-[acp] + NADPH + H+ (R04953, EC 1.1.1.100). Catalysed by 3-oxoacyl-[acyl-carrier protein] reductase: IPK37_01250, fabG, IPK37_12025.
Hexanoyl-[acp] + Malonyl-[acyl-carrier protein] <=> 3-Oxooctanoyl-[acp]. Hexanoyl-[acp] + Malonyl-[acyl-carrier protein] <=> 3-Oxooctanoyl-[acp] + CO2 + Acyl-carrier protein (R04957, EC 2.3.1.179). Catalysed by 3-oxoacyl-[acyl-carrier-protein] synthase II: IPK37_16725.
3-Oxooctanoyl-[acp] <=> (3R)-3-Hydroxyoctanoyl-[acyl-carrier protein]. (3R)-3-Hydroxyoctanoyl-[acyl-carrier protein] + NADP+ <=> 3-Oxooctanoyl-[acp] + NADPH + H+ (R04536, EC 1.1.1.100). Catalysed by 3-oxoacyl-[acyl-carrier protein] reductase: IPK37_01250, fabG, IPK37_12025.
Octanoyl-[acp] + Malonyl-[acyl-carrier protein] <=> 3-Oxodecanoyl-[acp]. Octanoyl-[acp] + Malonyl-[acyl-carrier protein] <=> 3-Oxodecanoyl-[acp] + CO2 + Acyl-carrier protein (R04960, EC 2.3.1.179). Catalysed by 3-oxoacyl-[acyl-carrier-protein] synthase II: IPK37_16725.
3-Oxodecanoyl-[acp] <=> (3R)-3-Hydroxydecanoyl-[acyl-carrier protein]. (3R)-3-Hydroxydecanoyl-[acyl-carrier protein] + NADP+ <=> 3-Oxodecanoyl-[acp] + NADPH (R04534, EC 1.1.1.100). Catalysed by 3-oxoacyl-[acyl-carrier protein] reductase: IPK37_01250, fabG, IPK37_12025.
Decanoyl-[acp] + Malonyl-[acyl-carrier protein] <=> 3-Oxododecanoyl-[acp]. Decanoyl-[acp] + Malonyl-[acyl-carrier protein] <=> 3-Oxododecanoyl-[acp] + CO2 + Acyl-carrier protein (R04963, EC 2.3.1.179). Catalysed by 3-oxoacyl-[acyl-carrier-protein] synthase II: IPK37_16725.
3-Oxododecanoyl-[acp] <=> (3R)-3-Hydroxydodecanoyl-[acyl-carrier protein]. (3R)-3-Hydroxydodecanoyl-[acyl-carrier protein] + NADP+ <=> 3-Oxododecanoyl-[acp] + NADPH + H+ (R04964, EC 1.1.1.100). Catalysed by 3-oxoacyl-[acyl-carrier protein] reductase: IPK37_01250, fabG, IPK37_12025.
Dodecanoyl-[acyl-carrier protein] + Malonyl-[acyl-carrier protein] <=> 3-Oxotetradecanoyl-[acp]. Dodecanoyl-[acyl-carrier protein] + Malonyl-[acyl-carrier protein] <=> 3-Oxotetradecanoyl-[acp] + CO2 + Acyl-carrier protein (R04726, EC 2.3.1.179). Catalysed by 3-oxoacyl-[acyl-carrier-protein] synthase II: IPK37_16725.
3-Oxotetradecanoyl-[acp] <=> (3R)-3-Hydroxytetradecanoyl-[acyl-carrier protein]. (3R)-3-Hydroxytetradecanoyl-[acyl-carrier protein] + NADP+ <=> 3-Oxotetradecanoyl-[acp] + NADPH + H+ (R04566, EC 1.1.1.100). Catalysed by 3-oxoacyl-[acyl-carrier protein] reductase: IPK37_01250, fabG, IPK37_12025.
Tetradecanoyl-[acp] + Malonyl-[acyl-carrier protein] <=> 3-Oxohexadecanoyl-[acp]. Tetradecanoyl-[acp] + Malonyl-[acyl-carrier protein] <=> 3-Oxohexadecanoyl-[acp] + CO2 + Acyl-carrier protein (R04968, EC 2.3.1.179). Catalysed by 3-oxoacyl-[acyl-carrier-protein] synthase II: IPK37_16725.
3-Oxohexadecanoyl-[acp] <=> (3R)-3-Hydroxypalmitoyl-[acyl-carrier protein]. (3R)-3-Hydroxypalmitoyl-[acyl-carrier protein] + NADP+ <=> 3-Oxohexadecanoyl-[acp] + NADPH + H+ (R04543, EC 1.1.1.100). Catalysed by 3-oxoacyl-[acyl-carrier protein] reductase: IPK37_01250, fabG, IPK37_12025.
(25R)-3alpha,7alpha,12alpha-Trihydroxy-5beta-cholestan-26-oyl-CoA <=> (25S)-3alpha,7alpha,12alpha-Trihydroxy-5beta-cholestan-26-oyl-CoA (R08734, EC 5.1.99.4). Catalysed by alpha-methylacyl-CoA racemase: IPK37_05135.
(25R)-3alpha,7alpha-Dihydroxy-5beta-cholestanoyl-CoA <=> (25S)-3alpha,7alpha-Dihydroxy-5beta-cholestanoyl-CoA (R08739, EC 5.1.99.4). Catalysed by alpha-methylacyl-CoA racemase: IPK37_05135.
3-Hydroxypropionyl-CoA <=> Propenoyl-CoA. 3-Hydroxypropionyl-CoA <=> Propenoyl-CoA + H2O (R03045, EC 4.2.1.17). Catalysed by enoyl-CoA hydratase: IPK37_01475, IPK37_14180.
(3S)-Citramalyl-CoA <=> Acetyl-CoA + Pyruvate (R00237, EC 4.1.3.25). Catalysed by malyl-CoA/(S)-citramalyl-CoA lyase: IPK37_13860.
7,9,12-Octaketide intermediate 3 <=> Octaketide bicyclic intermediate. 7,9,12-Octaketide intermediate 3 <=> Octaketide bicyclic intermediate + H2O (R09305, EC 4.-.-.-). Catalysed by cyclase: IPK37_06670.
Long-chain trans-2-enoyl-[acyl-carrier protein] => Long-chain acyl-[acyl-carrier protein]. Long-chain acyl-[acyl-carrier protein] + NAD+ <=> Long-chain trans-2-enoyl-[acyl-carrier protein] + NADH + H+ (R13261, EC 1.3.1.118). Catalysed by meromycolic acid enoyl-[acyl-carrier protein] reductase: fabI (IPK37_17625).
Very-long-chain trans-2-enoyl-[acyl-carrier protein] => Very-long-chain acyl-[acyl-carrier protein]. Very-long-chain acyl-[acyl-carrier protein] + NAD+ <=> Very-long-chain trans-2-enoyl-[acyl-carrier protein] + NADH + H+ (R13265, EC 1.3.1.118). Catalysed by meromycolic acid enoyl-[acyl-carrier protein] reductase: fabI.
Ultra-long-chain mono-unsaturated trans-2-enoyl-[acyl-carrier protein] <=> Ultra-long-chain mono-unsaturated acyl-[acyl-carrier protein]. Ultra-long-chain mono-unsaturated acyl-[acyl-carrier protein] + NAD+ <=> Ultra-long-chain mono-unsaturated trans-2-enoyl-[acyl-carrier protein] + NADH + H+ (R13269, EC 1.3.1.118). Catalysed by meromycolic acid enoyl-[acyl-carrier protein] reductase: fabI.
Ultra-long-chain di-unsaturated trans-2-enoyl-[acyl-carrier protein] <=> Ultra-long-chain di-unsaturated acyl-[acyl-carrier protein]. Ultra-long-chain di-unsaturated acyl-[acyl-carrier protein] + NAD+ <=> Ultra-long-chain di-unsaturated trans-2-enoyl-[acyl-carrier protein] + NADH + H+ (R13273, EC 1.3.1.118). Catalysed by meromycolic acid enoyl-[acyl-carrier protein] reductase: fabI.
3-Oxo-OPC8-CoA <=> OPC6-CoA. OPC6-CoA + Acetyl-CoA <=> CoA + 3-Oxo-OPC8-CoA (R07891, EC 2.3.1.16). Catalysed by acetyl-CoA acyltransferase: IPK37_08070, IPK37_18635.
3-Oxo-OPC6-CoA <=> OPC4-CoA. OPC4-CoA + Acetyl-CoA <=> CoA + 3-Oxo-OPC6-CoA (R07895, EC 2.3.1.16). Catalysed by acetyl-CoA acyltransferase: IPK37_08070, IPK37_18635.
3-Oxo-OPC4-CoA <=> (+)-7-Isojasmonic acid CoA. (+)-7-Isojasmonic acid CoA + Acetyl-CoA <=> CoA + 3-Oxo-OPC4-CoA (R07899, EC 2.3.1.16). Catalysed by acetyl-CoA acyltransferase: IPK37_08070, IPK37_18635.
2-Oxoglutarate <=> L-Glutamate. L-Glutamate + NADP+ + H2O <=> 2-Oxoglutarate + Ammonia + NADPH + H+ (R00248, EC 1.4.1.13, 1.4.1.4). Catalysed by glutamate dehydrogenase (NADP+): gdhA (IPK37_10330); glutamate synthase (NADPH) large chain: gltB (IPK37_18285); glutamate synthase (NADPH) small chain: IPK37_18280.
D-Erythrose 4-phosphate + Glycerone phosphate <=> Sedoheptulose 1,7-bisphosphate. Sedoheptulose 1,7-bisphosphate <=> Glycerone phosphate + D-Erythrose 4-phosphate (R01829, EC 4.1.2.13). Catalysed by fructose-bisphosphate aldolase, class II: IPK37_05475, fbaA.
5'-Methylthioadenosine <=> S-Methyl-5-thio-D-ribose 1-phosphate. 5'-Methylthioadenosine + Orthophosphate <=> Adenine + S-Methyl-5-thio-D-ribose 1-phosphate (R01402, EC 2.4.2.28). Catalysed by purine-nucleoside/S-methyl-5'-thioadenosine phosphorylase / adenosine deaminase: pgeF.
S-Methyl-5-thio-D-ribose 1-phosphate <=> S-Methyl-5-thio-D-ribulose 1-phosphate (R04420, EC 5.3.1.23). Catalysed by methylthioribose-1-phosphate isomerase: mtnA (IPK37_16765).
15-cis-Phytoene <=> all-trans-Phytofluene. 15-cis-Phytoene + Acceptor <=> all-trans-Phytofluene + Reduced acceptor (R09692, EC 1.3.99.28, 1.3.99.29, 1.3.99.31). Catalysed by phytoene desaturase: crtI (IPK37_07935).
all-trans-Phytofluene <=> all-trans-zeta-Carotene. all-trans-Phytofluene + Acceptor <=> all-trans-zeta-Carotene + Reduced acceptor (R04787, EC 1.3.99.28, 1.3.99.29, 1.3.99.31). Catalysed by phytoene desaturase: crtI.
all-trans-zeta-Carotene <=> all-trans-Neurosporene. all-trans-zeta-Carotene + Reduced acceptor + Oxygen <=> all-trans-Neurosporene + 2 H2O + Acceptor (R04798, EC 1.3.99.26, 1.3.99.28, 1.3.99.31). Catalysed by phytoene desaturase: crtI.
all-trans-Neurosporene <=> Lycopene. all-trans-Neurosporene + Reduced acceptor + Oxygen <=> Lycopene + Acceptor + 2 H2O (R04800, EC 1.3.99.26, 1.3.99.31). Catalysed by phytoene desaturase: crtI.
Dolichyl phosphate D-mannose + [Protein]-L-serine <=> (Man)1 (Ser/Thr)1. Dolichyl phosphate D-mannose + [Protein]-L-serine <=> Dolichyl phosphate + G13027 (R07620, EC 2.4.1.109). Catalysed by dolichyl-phosphate-mannose-protein mannosyltransferase: IPK37_12490.
5-Oxopentanoate <=> Glutarate. 5-Oxopentanoate + NAD+ + H2O <=> Glutarate + NADH + H+ (R02401, EC 1.2.1.20). Catalysed by succinate-semialdehyde dehydrogenase / glutarate-semialdehyde dehydrogenase: IPK37_02695, IPK37_06390.
(S)-2-Hydroxyglutarate <=> 2-Oxoglutarate. (S)-2-Hydroxyglutarate + Quinone <=> 2-Oxoglutarate + Hydroquinone (R12217, EC 1.1.5.13). Catalysed by (S)-2-hydroxyglutarate dehydrogenase: lhgO (IPK37_01510).
2-Phosphoglycolate <=> Glycolate. 2-Phosphoglycolate + H2O <=> Glycolate + Orthophosphate (R01334, EC 3.1.3.18). Catalysed by phosphoglycolate phosphatase: IPK37_07255.
Glycolate + Oxygen <=> Glyoxylate + Hydrogen peroxide (R00475, EC 1.1.3.15). Catalysed by glycolate dehydrogenase FAD-linked subunit: IPK37_15475.
Malonyl-[acp] methyl ester <=> 3-Ketoglutaryl-[acp] methyl ester. Malonyl-[acp] methyl ester + Malonyl-[acyl-carrier protein] <=> 3-Ketoglutaryl-[acp] methyl ester + CO2 + Acyl-carrier protein (R10115, EC 2.3.1.179). Catalysed by 3-oxoacyl-[acyl-carrier-protein] synthase II: IPK37_16725.
3-Ketoglutaryl-[acp] methyl ester <=> 3-Hydroxyglutaryl-[acp] methyl ester. 3-Ketoglutaryl-[acp] methyl ester + NADPH + H+ <=> 3-Hydroxyglutaryl-[acp] methyl ester + NADP+ (R10116, EC 1.1.1.100). Catalysed by 3-oxoacyl-[acyl-carrier protein] reductase: IPK37_01250, fabG, IPK37_12025.
Glutaryl-[acp] methyl ester <=> 3-Ketopimeloyl-[acp] methyl ester. Glutaryl-[acp] methyl ester + Malonyl-[acyl-carrier protein] <=> 3-Ketopimeloyl-[acp] methyl ester + CO2 + Acyl-carrier protein (R10119, EC 2.3.1.179). Catalysed by 3-oxoacyl-[acyl-carrier-protein] synthase II: IPK37_16725.
3-Ketopimeloyl-[acp] methyl ester <=> 3-Hydroxypimeloyl-[acp] methyl ester. 3-Ketopimeloyl-[acp] methyl ester + NADPH + H+ <=> 3-Hydroxypimeloyl-[acp] methyl ester + NADP+ (R10120, EC 1.1.1.100). Catalysed by 3-oxoacyl-[acyl-carrier protein] reductase: IPK37_01250, fabG, IPK37_12025.
